One subsystem of 437897.506 (emmamglass/ProbioticsAndWomensHealth), a genome-scale metabolic model of Megamonas funiformis: 10 reactions and 3 genes.
The model file names no subsystems; reactions are grouped by the subsystem or pathway that their identifiers have in BiGG, VMH, KEGG or MetaCyc, so a group may be only a fragment of its pathway.
The model names genes by KEGG entries, such as gms:SOIL9_38760. These are probably homologs, not this organism's own genes.

- 3-Chloro-cis,cis-muconate + H+ ⇌ Protoanemonin + Cl- + CO2 in the cytosol. rxn03691 (EC 5.5.1.1), encoded by gms:SOIL9_38760.
- 2,4,5-Trichloro-2,5-cyclohexadiene-1-ol + H2O ⇌ 2,5-Dichloro-2,5-cyclohexadiene-1,4-diol + H+ + Cl- in the cytosol. LINB2-RXN (EC 3.8.1.5), encoded by dia:Dtpsy_1592.
- 1,3,4,6-Tetrachloro-1,4-cyclohexadiene + H2O ⇌ H+ + Cl- + 2,4,5-Trichloro-2,5-cyclohexadiene-1-ol in the cytosol. 1,3,4,6-Tetrachloro-1,4-cyclohexadiene chlorohydrolase (EC 3.8.1.5), encoded by dia:Dtpsy_1592.
- beta-BHC + H2O ⇌ beta-2,3,4,5,6-Pentachlorocyclohexanol + H+ + Cl- in the cytosol. beta-hexachlorocyclohexane halidohydrolase (EC 3.8.1.5), encoded by dia:Dtpsy_1592.
- H2O + beta-2,3,4,5,6-Pentachlorocyclohexanol ⇌ beta-2,3,5,6-Tetrachloro-1,4-cyclohexanediol + H+ + Cl- in the cytosol. beta-2,3,4,5,6-Pentachlorocyclohexanol halidohydrolase (EC 3.8.1.5), encoded by dia:Dtpsy_1592.
- H2O + Protoanemonin ⇌ cis-Acetylacrylate + H+ in the cytosol. Protoanemonin lactonohydrolase (EC 3.1.1.45), encoded by dpg:DESPIGER_0862.
- trans-4-Carboxymethylenebut-2-en-4-olide + H2O ⇌ Maleylacetate + H+ in the cytosol. 4-carboxymethylenebut-2-en-4-olide lactonohydrolase (EC 3.1.1.45), encoded by dpg:DESPIGER_0862.
- 4-Carboxymethylenebut-2-en-4-olide + H2O ⇌ H+ + Maleylacetate in the cytosol. 4-Carboxymethylenebut-2-en-4-olide lactonohydrolase (EC 3.1.1.45), encoded by dpg:DESPIGER_0862.
- 2,5-Dichloro-carboxymethylenebut-2-en-4-olide + H2O → 2,5-Dichloro-4-oxohex-2-enedioate + H+ in the cytosol. 4-carboxymethylenebut-2-en-4-olide lactonohydrolase (EC 3.1.1.45), encoded by dpg:DESPIGER_0862.
- 2,3,5-Trichlorodienelactone + H2O → 2,3,5-Trichloromaleylacetate + H+ in the cytosol. 2,3,5-trichlorodienelactone lactonohydrolase (EC 3.1.1.45), encoded by dpg:DESPIGER_0862.

Genes: gms:SOIL9_38760, dpg:DESPIGER_0862, dia:Dtpsy_1592

Subsystem: Chlorocyclohexane and chlorobenzene degradation